One subsystem of Bl_obeum_A2162 (cumbof/muODE), a genome-scale metabolic model of an organism or community that the file does not name: 6 reactions and 4 genes.

- D-Glucosamine1-phosphate <=> D-Glucosamine phosphate in the cytosol. D-Glucosamine 1-phosphate 1,6-phosphomutase (EC 5.4.2.10), encoded by NZ_DS483516_1_107.
- Acetyl-CoA + D-Glucosamine1-phosphate => H+ + CoA + N-Acetyl-D-glucosamine1-phosphate in the cytosol. Acetyl-CoA:D-glucosamine-1-phosphate N-acetyltransferase (EC 2.3.1.157), encoded by NZ_DS483518_1_303.
- UTP + N-Acetyl-D-glucosamine1-phosphate <=> PPi + UDP-N-acetylglucosamine in the cytosol. UTP:N-acetyl-alpha-D-glucosamine-1-phosphate uridylyltransferase (EC 2.7.7.23), encoded by NZ_DS483518_1_303.
- Phosphoenolpyruvate + UDP-N-acetylglucosamine => Phosphate + UDP-N-acetylglucosamine enolpyruvate in the cytosol. Phosphoenolpyruvate:UDP-N-acetyl-D-glucosamine 1-carboxyvinyl-transferase (EC 2.5.1.7), encoded by NZ_DS483518_1_235.
- H+ + NADH + UDP-N-acetylglucosamine enolpyruvate => NAD + UDP-MurNAc in the cytosol. UDP-N-acetylmuramate:NADP+ oxidoreductase (EC 1.3.1.98), encoded by NZ_DS483518_1_694.
- H+ + NADPH + UDP-N-acetylglucosamine enolpyruvate => NADP + UDP-MurNAc in the cytosol. UDP-N-acetylmuramate:NADP+ oxidoreductase (EC 1.3.1.98), encoded by NZ_DS483518_1_694.

Genes: NZ_DS483518_1_303, NZ_DS483518_1_235, NZ_DS483516_1_107, NZ_DS483518_1_694

Subsystem: peptidoglycan recycling I